# Cardiolipin Biosynthesis CL(18:1(11Z)/18:1(11Z)/22:6(4Z,7Z,10Z,13Z,16Z,19Z)/16:0) (SMP0094066, PW095087)

Organism: Rattus norvegicus
Category: Metabolite Pathway / Metabolic

## Summary
Cardiolipin (CL) is an important component of the inner mitochondrial membrane where it constitutes about 20% of the total lipid composition. It is essential for the optimal function of numerous enzymes that are involved in mitochondrial energy metabolism (Wikipedia). Cardiolipin biosynthesis occurs mainly in the mitochondria, but there also exists an alternative synthesis route for CDP-diacylglycerol that takes place in the endoplasmic reticulum. This second route may supplement this pathway. All membrane-localized enzymes are coloured dark green in the image. First, dihydroxyacetone phosphate (or glycerone phosphate) from glycolysis is used by the cytosolic enzyme glycerol-3-phosphate dehydrogenase [NAD(+)] to synthesize sn-glycerol 3-phosphate. Second, the mitochondrial outer membrane enzyme glycerol-3-phosphate acyltransferase esterifies an acyl-group to the sn-1 position of sn-glycerol 3-phosphate to form 1-acyl-sn-glycerol 3-phosphate (lysophosphatidic acid or LPA). Third, the enzyme 1-acyl-sn-glycerol-3-phosphate acyltransferase converts LPA into phosphatidic acid (PA or 1,2-diacyl-sn-glycerol 3-phosphate) by esterifying an acyl-group to the sn-2 position of the glycerol backbone. PA is then transferred to the inner mitochondrial membrane to continue cardiolipin synthesis. Fourth, magnesium-dependent phosphatidate cytidylyltransferase catalyzes the conversion of PA into CDP-diacylglycerol. Fifth, CDP-diacylglycerol--glycerol-3-phosphate 3-phosphatidyltransferase synthesizes phosphatidylglycerophosphate (PGP). Sixth, phosphatidylglycerophosphatase and protein-tyrosine phosphatase dephosphorylates PGP to form phosphatidylglycerol (PG). Last, cardiolipin synthase catalyzes the synthesis of cardiolipin by transferring a phosphatidyl group from a second CDP-diacylglycerol to PG. It requires a divalent metal cation cofactor.

## Proteins
Phosphatidate cytidylyltransferase (Cds2, G3V8W2); Phosphatidylglycerophosphatase and protein-tyrosine phosphatase 1 (Ptpmt1, G3V7B6); CDP-diacylglycerol--glycerol-3-phosphate 3-phosphatidyltransferase (Pgs1, D4A5W8); Cardiolipin synthase (CMP-forming) (Crls1, Q5U2V5); Glycerol-3-phosphate dehydrogenase [NAD(+)] (Gpd1l, D3ZAP9); Glycerol-3-phosphate acyltransferase 2, mitochondrial (Gpat2, D3ZI76); 1-acylglycerol-3-phosphate O-acyltransferase 1

## Metabolites
CDP-DG(18:1(11Z)/18:1(11Z)); CDP-DG(22:6(4Z,7Z,10Z,13Z,16Z,19Z)/16:0); CL(18:1(11Z)/18:1(11Z)/22:6(4Z,7Z,10Z,13Z,16Z,19Z)/16:0); Coenzyme A; Cytidine monophosphate; Cytidine triphosphate; Dihydroxyacetone phosphate; Glycerol 3-phosphate; Hydrogen Ion; LPA(18:1(11Z)/0:0); NAD; NADH; PA(18:1(11Z)/18:1(11Z)); PG(18:1(11Z)/18:1(11Z)); PGP(18:1(11Z)/18:1(11Z)); Phosphate; Pyrophosphate; Water; cis-Vaccenoyl-CoA

## Steps
1. NADH + Dihydroxyacetone phosphate + Hydrogen Ion => NAD + Glycerol 3-phosphate; catalysed by Glycerol-3-phosphate dehydrogenase [NAD(+)], cytoplasmic (Gpd1l)
2. Glycerol 3-phosphate + cis-Vaccenoyl-CoA => Coenzyme A + LPA(18:1(11Z)/0:0); catalysed by Glycerol-3-phosphate acyltransferase 2, mitochondrial (Gpat2)
3. LPA(18:1(11Z)/0:0) + cis-Vaccenoyl-CoA => Coenzyme A + PA(18:1(11Z)/18:1(11Z)); catalysed by 1-acylglycerol-3-phosphate O-acyltransferase 1
4. Transport: PA(18:1(11Z)/18:1(11Z)) [Mitochondrial Outer Membrane] => PA(18:1(11Z)/18:1(11Z)) [Mitochondrial Inner Membrane]
5. Cytidine triphosphate + PA(18:1(11Z)/18:1(11Z)) => Pyrophosphate + CDP-DG(18:1(11Z)/18:1(11Z)); catalysed by Phosphatidate cytidylyltransferase (Cds2); EC 2.7.7.41
6. CDP-DG(18:1(11Z)/18:1(11Z)) + Glycerol 3-phosphate => Cytidine monophosphate + PGP(18:1(11Z)/18:1(11Z)); catalysed by CDP-diacylglycerol--glycerol-3-phosphate 3-phosphatidyltransferase (Pgs1); EC 2.7.8.5
7. Water + PGP(18:1(11Z)/18:1(11Z)) => Phosphate + PG(18:1(11Z)/18:1(11Z)); catalysed by Phosphatidylglycerophosphatase and protein-tyrosine phosphatase 1 (Ptpmt1)
8. CDP-DG(22:6(4Z,7Z,10Z,13Z,16Z,19Z)/16:0) + PG(18:1(11Z)/18:1(11Z)) => Cytidine monophosphate + CL(18:1(11Z)/18:1(11Z)/22:6(4Z,7Z,10Z,13Z,16Z,19Z)/16:0); catalysed by Cardiolipin synthase (CMP-forming) (Crls1)

## Linked pathways
Glycolysis via Dihydroxyacetone phosphate

## References
PMID 15057822, PMID 22673903, PMID 15489334, PMID 15632090